Methane metabolism in Thermus sp. CCB_US3_UF1
Subsystem of 1111069.0 (lanl/friendlyNets), a genome-scale metabolic model of Thermus sp. CCB_US3_UF1. It holds 5 reactions and 5 genes.
The model file names no subsystems; reactions are grouped by the subsystem or pathway that their identifiers have in BiGG, VMH, KEGG or MetaCyc, so a group may be only a fragment of its pathway.

1. cis-(homo)3aconitate hydrolase (rxn10469_c0), EC 4.2.1.114
   cis-(homo)3aconitate + H2O <=> (-)threo-iso(homo)3citrate  (cytosol)
   Genes: AEV17145.1 or AEV17144.1

2. S-(hydroxymethyl)glutathione synthase (rxn04791_c0), EC 4.4.1.22
   Formaldehyde + GSH <=> S-(Hydroxymethyl)glutathione  (cytosol)

3. ATP:D-fructose-6-phosphate 1-phosphotransferase (rxn00545_c0), EC 2.7.1.11
   D-fructose-6-phosphate + ATP => D-fructose-1,6-bisphosphate + ADP + H+  (cytosol)
   Genes: AEV17286.1

4. D-Fructose-1,6-bisphosphate 1-phosphohydrolase (rxn00549_c0), EC 3.1.3.11
   H2O + D-fructose-1,6-bisphosphate => Phosphate + D-fructose-6-phosphate  (cytosol)
   Genes: AEV16700.1

5. D-fructose-1,6-bisphosphate D-glyceraldehyde-3-phosphate-lyase (glycerone-phosphate-forming) (rxn00786_c0), EC 4.1.2.13
   D-fructose-1,6-bisphosphate <=> Glycerone-phosphate + Glyceraldehyde3-phosphate  (cytosol)
   Genes: AEV17038.1